One subsystem of Path2Models BMID000000142679, a genome-scale metabolic model of Desulfomonile tiedjei (strain ATCC 49306 / DSM 6799 / DCB-1): 2 reactions and 1 gene.
The model assigns no subsystems; reactions are grouped by the KEGG pathway of their KEGG reaction, so a group may be only a fragment of its pathway. Arrows are two-way because the pipeline did not curate directions.

1. 4-fluoromuconolactone lactonohydrolase, EC 3.1.1.45
   H2O + 4-Fluoromuconolactone <=> 2 H(+) + maleylacetate + fluoride  (intracellular)
   Genes: Desti_2961

2. 5-fluoromuconolactone lactonohydrolase, EC 3.1.1.45
   H2O + 5-Fluoromuconolactone <=> 2 H(+) + maleylacetate + fluoride  (intracellular)
   Genes: Desti_2961

Subsystem: Fluorobenzoate degradation